Model Exported from COBRA Toolbox (emilpaulitz/PCM): MetaCyc:2-carboxy-1,4-naphthoquinol biosynthesis
Organism: an organism or community that the file does not name
7 reactions and 1 gene.

- 2 H+, proton + Chorismate ⇌ Isochorismate in the chloroplast. chorismate hydroxymutase (EC 5.4.4.2), no gene assigned.
- alpha-Ketoglutarate, 2-Oxoglutarate + 2 H+, proton + Isochorismate → CO2, carbon dioxide + 2-Succinyl-5-enolpyruvyl-6-hydroxy-3-cyclohexene-1-carboxylate in the chloroplast. 2-succinyl-5-enolpyruvyl-6-hydroxy-3-cyclohexene-1-carboxylate synthase (EC 2.2.1.9), no gene assigned. Imported from aragem model, gpr from Uniprot
- 2-Succinyl-5-enolpyruvyl-6-hydroxy-3-cyclohexene-1-carboxylate → Pyruvate + H+, proton + (1R,6R)-6-Hydroxy-2-succinylcyclohexa-2,4-diene-1-carboxylate in the chloroplast. 2-succinyl-6-hydroxy-2,4-cyclohexadiene-1-carboxylate synthase (EC 4.2.99.20), no gene assigned. Imported from aragem model, gpr from Uniprot
- Adenosine 5-triphosphate + CoA + 3 H+, proton + 2-Succinylbenzoate → Diphosphate, Pyrophosphate + Adenosine 5-monophosphate + 2-Succinylbenzoyl-CoA in the chloroplast. O-succinylbenzoate:CoA ligase (AMP-forming) (EC 6.2.1.26), no gene assigned. Imported from aragem model, gpr from Uniprot
- 2-Succinylbenzoyl-CoA → H2O, water + 1,4-Dihydroxy-2-naphthoyl-CoA in the chloroplast. 4-(2-carboxyphenyl)-4-oxobutanoyl-CoA dehydratase (cyclizing) (EC 4.1.3.36), encoded by lcl_NC_016132.3_prot_XP_003569500.1_6050. Evidence and GPR from Uniprot or BRENDA
- H2O, water + 1,4-Dihydroxy-2-naphthoyl-CoA ⇌ CoA + 4 H+, proton + 1,4-Dihydroxy-2-naphthoate in the chloroplast. 1,4-dihydroxy-2-naphthoyl-CoA hydrolase (EC 3.1.2.28), encoded by unknown gene.
- (1R,6R)-6-Hydroxy-2-succinylcyclohexa-2,4-diene-1-carboxylate → H2O, water + 2-Succinylbenzoate in the chloroplast. (1R,6R)-6-hydroxy-2-succinylcyclohexa-2,4-diene-1-carboxylate hydrolyase (2-succinylbenzoate-forming) (EC 4.2.1.113), no gene assigned. Imported from aragem model, gpr from Uniprot